Path2Models BMID000000141363: Aminoacyl-tRNA biosynthesis
Organism: Rubrivivax gelatinosus (strain NBRC 100245 / IL144)
24 reactions and 28 genes.
The model assigns no subsystems; reactions are grouped by the KEGG pathway of their KEGG reaction, so a group may be only a fragment of its pathway. Arrows are two-way because the pipeline did not curate directions.

- H(+) + phosphate + L-selenocysteinyl-tRNA(Sec) ⇌ selenophosphate + L-seryl-tRNA(Sec) in the intracellular. selenophosphate:L-seryl-tRNASec selenium transferase (EC 2.9.1.1), encoded by RGE_11380.
- H(+) + ATP + L-serine + tRNA(Sec) ⇌ diphosphate(3-) + AMP + L-seryl-tRNA(Sec) in the intracellular. L-serine:tRNASec ligase (AMP-forming) (EC 6.1.1.11), encoded by RGE_35310.
- ATP + L-glutamate + tRNA(Glu) ⇌ diphosphate(3-) + AMP + L-glutamyl-tRNA(Glu) in the intracellular. L-glutamate:tRNA(Glu) ligase (AMP-forming) (EC 6.1.1.17, 6.1.1.24), encoded by RGE_12620.
- H2O + ATP + L-glutamine zwitterion + L-glutamyl-tRNA(Glu) ⇌ 2 H(+) + ADP + L-glutamate + Gln-tRNA(Gln) + phosphate in the intracellular. Glu-tRNA(Gln):L-glutamine amido-ligase(ADP-forming) (EC 6.3.5.7), encoded by RGE_01840 or RGE_27400 or RGE_46680 or RGE_46690 or RGE_46700.
- H(+) + diphosphate(3-) + AMP + Gln-tRNA(Gln) ⇌ ATP + L-glutamine zwitterion + tRNA(Gln) in the intracellular. L-Glutamine:tRNA(Gln) ligase (AMP-forming) (EC 6.1.1.18), encoded by RGE_38590.
- H2O + ATP + L-glutamine zwitterion + L-aspartyl-tRNA(Asn) ⇌ 2 H(+) + ADP + L-glutamate + Asn-tRNA(Asn) + phosphate in the intracellular. Asp-tRNA(Asn):L-glutamine amido-ligase (ADP-forming) (EC 6.3.5.6), encoded by RGE_01840 or RGE_27400 or RGE_46680 or RGE_46690 or RGE_46700.
- H(+) + diphosphate(3-) + AMP + L-isoleucyl-tRNA(Ile) ⇌ L-isoleucine zwitterion + ATP + tRNA(Ile) in the intracellular. L-Isoleucine:tRNA(Ile) ligase (AMP-forming) (EC 6.1.1.5), encoded by RGE_14020.
- H(+) + diphosphate(3-) + AMP + L-histidyl-tRNA(His) ⇌ L-histidine zwitterion + ATP + tRNA(His) in the intracellular. L-Histidine:tRNA(His) ligase (AMP-forming) (EC 6.1.1.21), encoded by RGE_27550.
- H(+) + diphosphate(3-) + AMP + L-phenylalanyl-tRNA(Phe) ⇌ ATP + tRNA(Phe) + L-phenylalanine in the intracellular. L-Phenylalanine:tRNA(Ala) ligase (AMP-forming) (EC 6.1.1.20), encoded by RGE_24560 or RGE_24570.
- 2 H(+) + diphosphate(3-) + AMP + Arg-tRNA(Arg) ⇌ ATP + L-argininium(1+) + tRNA(Arg) in the intracellular. L-Arginine:tRNA(Arg) ligase (AMP-forming) (EC 6.1.1.19), encoded by RGE_46000.
- H(+) + ATP + L-cysteine zwitterion + tRNA(Cys) ⇌ diphosphate(3-) + AMP + L-cysteinyl-tRNA(Cys) in the intracellular. L-Cysteine:tRNA(Cys) ligase (AMP-forming) (EC 6.1.1.16), encoded by RGE_31640.
- H(+) + diphosphate(3-) + AMP + glycyl-tRNA(Gly) ⇌ glycine + ATP + tRNA(Gly) in the intracellular. glycine:tRNA(Gly) ligase (AMP-forming) (EC 6.1.1.14), encoded by RGE_43660 or RGE_43670.
- ATP + L-aspartate(1-) + tRNA(Asp) ⇌ diphosphate(3-) + AMP + L-aspartyl-tRNA(Asn) in the intracellular. L-Aspartate:tRNA(Asp) ligase (AMP-forming) (EC 6.1.1.12, 6.1.1.23), encoded by RGE_10940.
- H(+) + diphosphate(3-) + AMP + L-seryl-tRNA(Ser) ⇌ ATP + L-serine + tRNA(Ser) in the intracellular. L-Serine:tRNA(Ser) ligase (AMP-forming) (EC 6.1.1.11), encoded by RGE_35310.
- H(+) + diphosphate(3-) + AMP + Met-tRNA(Met) ⇌ ATP + L-methionine zwitterion + tRNA(Met) in the intracellular. L-Methionine:tRNAMet ligase (AMP-forming) (EC 6.1.1.10), encoded by RGE_36710.
- H(+) + diphosphate(3-) + AMP + L-valyl-tRNA(Val) ⇌ L-valine zwitterion + ATP + tRNA(Val) in the intracellular. L-Valine:tRNAVal ligase (AMP-forming) (EC 6.1.1.9), encoded by RGE_33960.
- H(+) + diphosphate(3-) + AMP + Ala-tRNA(Ala) ⇌ ATP + L-alanine zwitterion + tRNA(Ala) in the intracellular. L-Alanine:tRNA(Ala) ligase (AMP-forming) (EC 6.1.1.7), encoded by RGE_34910.
- H(+) + ATP + L-lysinium(1+) + MNXM95609 ⇌ diphosphate(3-) + AMP + L-lysyl-tRNA(Lys) in the intracellular. L-Lysine:tRNALys ligase (AMP-forming) (EC 6.1.1.6), encoded by RGE_41580.
- H(+) + diphosphate(3-) + AMP + Leu-tRNA(Leu) ⇌ L-leucine zwitterion + ATP + tRNA(Leu) in the intracellular. L-Leucine:tRNA(Leu) ligase (AMP-forming) (EC 6.1.1.4), encoded by RGE_45160.
- H(+) + diphosphate(3-) + AMP + L-threonyl-tRNA(Thr) ⇌ L-threonine zwitterion + ATP + tRNA(Thr) in the intracellular. L-Threonine:tRNA(Thr) ligase (AMP-forming) (EC 6.1.1.3), encoded by RGE_24520.
- H(+) + diphosphate(3-) + AMP + L-tryptophyl-tRNA(Trp) ⇌ ATP + tRNA(Trp) + L-tryptophan zwitterion in the intracellular. L-Tryptophan -tRNA(Trp) ligase (AMP-forming) (EC 6.1.1.2), encoded by RGE_34210.
- H(+) + diphosphate(3-) + AMP + L-tyrosyl-tRNA(Tyr) ⇌ ATP + L-tyrosine zwitterion + tRNA(Tyr) in the intracellular. L-Tyrosine:tRNA(Tyr) ligase (AMP-forming) (EC 6.1.1.1), encoded by RGE_07630.
- H(+) + diphosphate(3-) + AMP + L-prolyl-tRNA(Pro) ⇌ L-proline + ATP + tRNA(Pro) in the intracellular. L-proline:tRNA(Pro) ligase (AMP-forming) (EC 6.1.1.15), encoded by RGE_42500.
- (6S)-5,6,7,8-tetrahydrofolate + N-formylmethionyl-tRNA(fMet) ⇌ 10-formyltetrahydrofolate(2-) + Met-tRNA(Met) in the intracellular. 10-Formyltetrahydrofolate:L-methionyl-tRNA N-formyltransferase (EC 2.1.2.9), encoded by RGE_04570.

Genes: RGE_11380, RGE_04570, RGE_12620, RGE_14020, RGE_27550, RGE_24560, RGE_24570, RGE_46000, RGE_38590, RGE_31640, RGE_43660, RGE_43670, RGE_10940, RGE_35310, RGE_36710, RGE_33960, RGE_34910, RGE_41580, RGE_45160, RGE_24520, RGE_34210, RGE_07630, RGE_42500, RGE_01840, RGE_27400, RGE_46680, RGE_46690, RGE_46700